Cardiolipin Biosynthesis CL(14:0/14:1(9Z)/22:0/22:1(9Z)) (PW008667)

Organism: Saccharomyces cerevisiae S288C
Source: YMDB

Reactions of these enzymes among the pathway's metabolites
1. PA(14:0/14:1(9Z)) + Hydrogen Ion + Cytidine triphosphate => Pyrophosphate + CDP-DG(14:0/14:1(9Z)); enzyme: Phosphatidate cytidylyltransferase (CDS1), Phosphatidate cytidylyltransferase, mitochondrial (TAM41)
2. CDP-DG(14:0/14:1(9Z)) + Glycerol 3-phosphate => PGP(16:0/16:0) + Hydrogen Ion + Cytidine monophosphate; enzyme: CDP-diacylglycerol--glycerol-3-phosphate 3-phosphatidyltransferase (PGS1)
3. PGP(16:0/16:0) + water => phosphate + PG(16:0/16:0); enzyme: Phosphatidylglycerophosphatase GEP4, mitochondrial (GEP4)
4. PG(16:0/16:0) + CDP-DG(22:0/22:1(9Z)) => Cytidine monophosphate + Hydrogen Ion + CL(14:0/14:1(9Z)/22:0/22:1(9Z)); enzyme: Cardiolipin synthase (CRD1)
5. CL(14:0/14:1(9Z)/22:0/22:1(9Z)) => 1-MLCL(0:0/16:0/16:0/16:0); enzyme: Cld1p (N1P9W4)
6. 2-MLCL(16:0/16:0/16:0/0:0) => CL(14:0/14:1(9Z)/22:0/22:1(9Z)); enzyme: Taz1p (N1NWI7)

Proteins
Probable 1-acyl-sn-glycerol-3-phosphate acyltransferase (SLC1, YDL052C, P33333); Glycerol-3-phosphate O-acyltransferase 1 (GPT1, YBL011W, P32784); Glycerol-3-phosphate O-acyltransferase 2 (GPT2, YKR067W, P36148); Lysophospholipid acyltransferase (ALE1, YOR175C, Q08548); CDP-diacylglycerol--glycerol-3-phosphate 3-phosphatidyltransferase (PGS1, YCL004W, P25578); Phosphatidate cytidylyltransferase (CDS1, YBR029C, P38221); Cardiolipin synthase (CRD1, YDL142C, Q07560); Lipase 5 (TGL5, YOR081C, Q12043); Lipase 4 (TGL4, YKR089C, P36165); Phosphatidylglycerophosphatase GEP4, mitochondrial (GEP4, YHR100C, P38812); Taz1p (N1NWI7); Cld1p (N1P9W4); Mitochondrial distribution and morphology protein 35 (MDM35, YKL053C-A, O60200); Mitochondrial distribution and morphology protein 10 (MDM10, YAL010C, P18409); Maintenance of mitochondrial morphology protein 1 (MMM1, YLL006W, P41800); Mitochondrial distribution and morphology protein 34 (MDM34, YGL219C, P53083); Phosphatidate cytidylyltransferase, mitochondrial (TAM41, YGR046W, P53230); Protein UPS1, mitochondrial (UPS1, YLR193C, Q05776); Lysophosphatidic acid:oleoyl-CoA acyltransferase 1 (LOA1, YPR139C, Q06508); Mitochondrial distribution and morphology protein 12 (MDM12, YOL009C, Q92328)

Metabolites
Coenzyme A; Glycerol 3-phosphate; Pyrophosphate; LPA(16:0/0:0); Cytidine triphosphate; Palmityl-CoA; Dihydroxyacetone phosphate; Cytidine monophosphate; NADPH; NADP; hexadec-2-enoyl-CoA; palmitoyl-CoA; hydron; water; phosphate; PA(16:0/16:1(9Z)); CL(14:0/14:1(9Z)/22:0/22:1(9Z)); 1-MLCL(0:0/16:0/16:0/16:0); 2-MLCL(16:0/16:0/16:0/0:0); CDP-DG(14:0/14:1(9Z)); CDP-DG(22:0/22:1(9Z)); PA(14:0/14:1(9Z)); PGP(16:0/16:0); PG(16:0/16:0); Glycerone phosphate